2-Oxocarboxylic acid metabolism - Flavobacterium johnsoniae UW101
KEGG pathway fjo01210
Organism: Flavobacterium johnsoniae UW101 (Prokaryotes > Bacteria > Bacteroidota > Flavobacterium)
Projected from a reference pathway through KEGG orthologs, so not all of it need apply to this organism.
Class: Pathway map

2-Oxocarboxylic acids, also called 2-oxo acids and alpha-keto acids, are the most elementary set of metabolites that includes pyruvate (2-oxopropanoate), 2-oxobutanoate, oxaloacetate (2-oxosuccinate) and 2-oxoglutarate. This diagram illustrates the architecture of chain extension and modification reaction modules for 2-oxocarboxylic acids. The chain extension module RM001 is a tricarboxylic pathway where acetyl-CoA derived carbon is used to extend the chain length by one. The chain modification modules RM002 (including RM032) and RM033, together with a reductive amination step (RC00006 or RC00036), generate basic and branched-chain amino acids, respectively. The modification module RM030 is used in the biosynthesis of glucosinolates, a class of plant secondary metabolites, for conversion to oxime followed by addition of thio-glucose moiety. Furthermore, the chain extension from 2-oxoadipate to 2-oxosuberate is followed by coenzyme B biosynthesis in methonogenic archaea.

Valine/isoleucine biosynthesis, pyruvate => valine / 2-oxobutanoate => isoleucine (module M00019, complete in this genome):
(1) Pyruvate => (S)-2-Acetolactate. (S)-2-Acetolactate + CO2 <=> 2 Pyruvate (R00226, EC 2.2.1.6). Catalysed by acetolactate synthase I/II/III large subunit: Fjoh_2862; acetolactate synthase I/III small subunit: Fjoh_2861, Fjoh_3845.
(2) (S)-2-Acetolactate <=> 3-Hydroxy-3-methyl-2-oxobutanoic acid (R05071, EC 1.1.1.86). Catalysed by ketol-acid reductoisomerase: Fjoh_2860.
(3) 3-Hydroxy-3-methyl-2-oxobutanoic acid => (R)-2,3-Dihydroxy-3-methylbutanoate. (R)-2,3-Dihydroxy-3-methylbutanoate + NADP+ <=> 3-Hydroxy-3-methyl-2-oxobutanoic acid + NADPH + H+ (R04440, EC 1.1.1.86). Catalysed by ketol-acid reductoisomerase: Fjoh_2860.
- Alternative to steps 2-3: (S)-2-Acetolactate => (R)-2,3-Dihydroxy-3-methylbutanoate. (R)-2,3-Dihydroxy-3-methylbutanoate + NADP+ <=> (S)-2-Acetolactate + NADPH + H+ (R04439, EC 1.1.1.86). Catalysed by ketol-acid reductoisomerase: Fjoh_2860.
(4) (R)-2,3-Dihydroxy-3-methylbutanoate => 3-Methyl-2-oxobutanoic acid. (R)-2,3-Dihydroxy-3-methylbutanoate <=> 3-Methyl-2-oxobutanoic acid + H2O (R04441, EC 4.2.1.9). Catalysed by dihydroxy-acid dehydratase: Fjoh_2863, Fjoh_3218.
(5) 3-Methyl-2-oxobutanoic acid <=> L-Valine. L-Valine + 2-Oxoglutarate <=> 3-Methyl-2-oxobutanoic acid + L-Glutamate (R01214, EC 2.6.1.42). Catalysed by branched-chain amino acid aminotransferase: Fjoh_0141, Fjoh_4770.
(6) New starting compound: 2-Oxobutanoate => (S)-2-Aceto-2-hydroxybutanoate. Pyruvate + 2-Oxobutanoate <=> (S)-2-Aceto-2-hydroxybutanoate + CO2 (R08648, EC 2.2.1.6). Catalysed by acetolactate synthase I/II/III large subunit: Fjoh_2862; acetolactate synthase I/III small subunit: Fjoh_2861, Fjoh_3845.
(7) (S)-2-Aceto-2-hydroxybutanoate <=> (R)-3-Hydroxy-3-methyl-2-oxopentanoate (R05069, EC 1.1.1.86). Catalysed by ketol-acid reductoisomerase: Fjoh_2860.
(8) (R)-3-Hydroxy-3-methyl-2-oxopentanoate => (R)-2,3-Dihydroxy-3-methylpentanoate. (R)-2,3-Dihydroxy-3-methylpentanoate + NADP+ <=> (R)-3-Hydroxy-3-methyl-2-oxopentanoate + NADPH + H+ (R05068, EC 1.1.1.86). Catalysed by ketol-acid reductoisomerase: Fjoh_2860.
(9) (R)-2,3-Dihydroxy-3-methylpentanoate => (S)-3-Methyl-2-oxopentanoic acid. (R)-2,3-Dihydroxy-3-methylpentanoate <=> (S)-3-Methyl-2-oxopentanoic acid + H2O (R05070, EC 4.2.1.9). Catalysed by dihydroxy-acid dehydratase: Fjoh_2863, Fjoh_3218.
(10) (S)-3-Methyl-2-oxopentanoic acid <=> L-Isoleucine. L-Isoleucine + 2-Oxoglutarate <=> (S)-3-Methyl-2-oxopentanoic acid + L-Glutamate (R02199, EC 2.6.1.42). Catalysed by branched-chain amino acid aminotransferase: Fjoh_0141, Fjoh_4770.

Citrate cycle, first carbon oxidation, oxaloacetate => 2-oxoglutarate (module M00010, complete in this genome):
(1) Oxaloacetate + Acetyl-CoA => Citrate. Citrate + CoA <=> Acetyl-CoA + H2O + Oxaloacetate (R00351, EC 2.3.3.1). Catalysed by citrate synthase: Fjoh_0367.
(2) Citrate => Isocitrate. Citrate <=> cis-Aconitate + H2O (R01325, EC 4.2.1.3). Catalysed by aconitate hydratase: Fjoh_1952; aconitate hydratase 2 / 2-methylisocitrate dehydratase: Fjoh_1951. Then: Isocitrate <=> cis-Aconitate + H2O (R01900, EC 4.2.1.3). Catalysed by aconitate hydratase: Fjoh_1952; aconitate hydratase 2 / 2-methylisocitrate dehydratase: Fjoh_1951. Alternatively: Citrate <=> Isocitrate (R01324, EC 4.2.1.3). Catalysed by aconitate hydratase: Fjoh_1952; aconitate hydratase 2 / 2-methylisocitrate dehydratase: Fjoh_1951.
(3) Isocitrate => 2-Oxoglutarate. Isocitrate + NADP+ <=> Oxalosuccinate + NADPH + H+ (R01899, EC 1.1.1.42). Catalysed by isocitrate dehydrogenase: Fjoh_2181. Then: Oxalosuccinate <=> 2-Oxoglutarate + CO2 (R00268, EC 1.1.1.42). Catalysed by isocitrate dehydrogenase: Fjoh_2181. Alternatively: Isocitrate + NADP+ <=> 2-Oxoglutarate + CO2 + NADPH + H+ (R00267, EC 1.1.1.42). Catalysed by isocitrate dehydrogenase: Fjoh_2181.

Isoleucine biosynthesis, pyruvate => 2-oxobutanoate (module M00535, complete in this genome):
(1) Pyruvate => (R)-2-Methylmalate. Acetyl-CoA + Pyruvate + H2O <=> (R)-2-Methylmalate + CoA (R07399, EC 2.3.3.21). Catalysed by (R)-citramalate synthase: Fjoh_1305.
(2) (R)-2-Methylmalate => 2-Methylmaleate. (R)-2-Methylmalate <=> 2-Methylmaleate + H2O (R03896, EC 4.2.1.35). Catalysed by 3-isopropylmalate/(R)-2-methylmalate dehydratase large subunit: Fjoh_1307; 3-isopropylmalate/(R)-2-methylmalate dehydratase small subunit: Fjoh_1306.
(3) 2-Methylmaleate => D-erythro-3-Methylmalate. 2-Methylmaleate + H2O <=> D-erythro-3-Methylmalate (R03898, EC 4.2.1.35). Catalysed by 3-isopropylmalate/(R)-2-methylmalate dehydratase large subunit: Fjoh_1307; 3-isopropylmalate/(R)-2-methylmalate dehydratase small subunit: Fjoh_1306.
(4) D-erythro-3-Methylmalate => 2-Oxobutanoate. 2-Oxobutanoate + CO2 + NADH + H+ <=> D-erythro-3-Methylmalate + NAD+ (R00994, EC 1.1.1.85). Catalysed by 3-isopropylmalate dehydrogenase: Fjoh_1304, Fjoh_2864.

Leucine biosynthesis, 2-oxoisovalerate => 2-oxoisocaproate (module M00432, complete in this genome):
(1) 3-Methyl-2-oxobutanoic acid + Acetyl-CoA => alpha-Isopropylmalate. alpha-Isopropylmalate + CoA <=> Acetyl-CoA + 3-Methyl-2-oxobutanoic acid + H2O (R01213, EC 2.3.3.13). Catalysed by 2-isopropylmalate synthase: Fjoh_2865.
(2) alpha-Isopropylmalate => (2R,3S)-3-Isopropylmalate. alpha-Isopropylmalate <=> 2-Isopropylmaleate + H2O (R03968, EC 4.2.1.33). Catalysed by 3-isopropylmalate/(R)-2-methylmalate dehydratase large subunit: Fjoh_1307; 3-isopropylmalate/(R)-2-methylmalate dehydratase small subunit: Fjoh_1306. Then: (2R,3S)-3-Isopropylmalate <=> 2-Isopropylmaleate + H2O (R04001, EC 4.2.1.33). Catalysed by 3-isopropylmalate/(R)-2-methylmalate dehydratase large subunit: Fjoh_1307; 3-isopropylmalate/(R)-2-methylmalate dehydratase small subunit: Fjoh_1306.
(3) (2R,3S)-3-Isopropylmalate => 4-Methyl-2-oxopentanoate. (2R,3S)-3-Isopropylmalate + NAD+ <=> (2S)-2-Isopropyl-3-oxosuccinate + NADH + H+ (R04426, EC 1.1.1.85). Catalysed by 3-isopropylmalate dehydrogenase: Fjoh_1304, Fjoh_2864. Then: 4-Methyl-2-oxopentanoate + CO2 <=> (2S)-2-Isopropyl-3-oxosuccinate (R01652). Non-enzymatic.

Ornithine biosynthesis, glutamate => ornithine (module M00028, partly present):
(1) L-Glutamate => N-Acetyl-L-glutamate. Reaction R00259. No gene is listed for this step.
(2) N-Acetyl-L-glutamate => N-Acetyl-L-glutamate 5-phosphate. ATP + N-Acetyl-L-glutamate <=> ADP + N-Acetyl-L-glutamate 5-phosphate (R02649, EC 2.7.2.8). Catalysed by acetylglutamate kinase: Fjoh_3429.
(3) N-Acetyl-L-glutamate 5-phosphate => N-Acetyl-L-glutamate 5-semialdehyde. N-Acetyl-L-glutamate 5-semialdehyde + Orthophosphate + NADP+ <=> N-Acetyl-L-glutamate 5-phosphate + NADPH + H+ (R03443, EC 1.2.1.38). Catalysed by N-acetyl-gamma-glutamyl-phosphate reductase: Fjoh_3434.
(4) N-Acetyl-L-glutamate 5-semialdehyde => N-Acetylornithine. N-Acetylornithine + 2-Oxoglutarate <=> N-Acetyl-L-glutamate 5-semialdehyde + L-Glutamate (R02283, EC 2.6.1.11). Catalysed by acetylornithine/N-succinyldiaminopimelate aminotransferase: Fjoh_2591, Fjoh_3433.
(5) N-Acetylornithine => L-Ornithine. N-Acetylornithine + H2O <=> Acetate + L-Ornithine (R00669, EC 3.5.1.16). Catalysed by acetylornithine deacetylase: Fjoh_3428.

Further reactions:
- L-Aspartate => 4-Phospho-L-aspartate. ATP + L-Aspartate <=> ADP + 4-Phospho-L-aspartate (R00480, EC 2.7.2.4). Catalysed by aspartate kinase: Fjoh_0535.
- 4-Phospho-L-aspartate => L-Aspartate 4-semialdehyde. L-Aspartate 4-semialdehyde + Orthophosphate + NADP+ <=> 4-Phospho-L-aspartate + NADPH + H+ (R02291, EC 1.2.1.11). Catalysed by aspartate-semialdehyde dehydrogenase: Fjoh_1320.
- Links 2-Oxoglutarate + L-Phenylalanine and L-Glutamate + Phenylpyruvate. L-Phenylalanine + 2-Oxoglutarate <=> Phenylpyruvate + L-Glutamate (R00694, EC 2.6.1.1). Catalysed by aspartate aminotransferase: Fjoh_1747, Fjoh_2271.
- Links 2-Oxoglutarate + L-Tyrosine and L-Glutamate + 3-(4-Hydroxyphenyl)pyruvate. L-Tyrosine + 2-Oxoglutarate <=> 3-(4-Hydroxyphenyl)pyruvate + L-Glutamate (R00734, EC 2.6.1.1). Catalysed by aspartate aminotransferase: Fjoh_1747, Fjoh_2271.
- 2-Oxoglutarate => Succinyl-CoA. 2-Oxoglutarate + CoA + NAD+ <=> Succinyl-CoA + CO2 + NADH + H+ (R08549, EC 1.2.1.105). Catalysed by 2-oxoglutarate dehydrogenase E1 component: kgd (Fjoh_1256); dihydrolipoyl dehydrogenase: Fjoh_2133, Fjoh_4676; 2-oxoglutarate dehydrogenase E2 component (dihydrolipoamide succinyltransferase): Fjoh_1255, Fjoh_4988.
- 2-Oxoadipate => Glutaryl-CoA. 2-Oxoadipate + CoA + NAD+ <=> Glutaryl-CoA + CO2 + NADH + H+ (R01933, EC 1.2.1.-). Catalysed by dihydrolipoyl dehydrogenase: Fjoh_2133, Fjoh_4676; 2-oxoglutarate dehydrogenase E2 component (dihydrolipoamide succinyltransferase): Fjoh_1255, Fjoh_4988.
- Pyruvate => Acetyl-CoA. Pyruvate + CoA + NAD+ <=> Acetyl-CoA + CO2 + NADH + H+ (R00209, EC 1.2.1.104). Catalysed by pyruvate dehydrogenase E1 component subunit alpha: Fjoh_1553; pyruvate dehydrogenase E1 component subunit beta: Fjoh_1475; dihydrolipoyl dehydrogenase: Fjoh_2133, Fjoh_4676; pyruvate dehydrogenase E2 component (dihydrolipoyllysine-residue acetyltransferase): Fjoh_1552.
- 3-Methyl-2-oxobutanoic acid => 2-Methylpropanoyl-CoA. 3-Methyl-2-oxobutanoic acid + CoA + NAD+ <=> 2-Methylpropanoyl-CoA + CO2 + NADH + H+ (R01210, EC 1.2.1.25). Catalysed by dihydrolipoyl dehydrogenase: Fjoh_2133, Fjoh_4676; 2-oxoisovalerate dehydrogenase E1 component: Fjoh_2840.
- 2-Oxobutanoate <=> (S)-2-Aminobutanoate. (S)-2-Aminobutanoate + 2-Oxoglutarate <=> 2-Oxobutanoate + L-Glutamate (R10991, EC 2.6.1.42). Catalysed by branched-chain amino acid aminotransferase: Fjoh_0141, Fjoh_4770.
- (S)-3-Methyl-2-oxopentanoic acid => (S)-2-Methylbutanoyl-CoA. (S)-3-Methyl-2-oxopentanoic acid + CoA + NAD+ <=> (S)-2-Methylbutanoyl-CoA + CO2 + NADH + H+ (R03171, EC 1.2.1.25). Catalysed by dihydrolipoyl dehydrogenase: Fjoh_2133, Fjoh_4676; 2-oxoisovalerate dehydrogenase E1 component: Fjoh_2840.
- Oxaloacetate <=> L-Aspartate. L-Aspartate + 2-Oxoglutarate <=> Oxaloacetate + L-Glutamate (R00355, EC 2.6.1.1). Catalysed by aspartate aminotransferase: Fjoh_1747, Fjoh_2271.
- alpha-Isopropylmalate => (2R,3S)-3-Isopropylmalate. (2R,3S)-3-Isopropylmalate <=> alpha-Isopropylmalate (R10170, EC 4.2.1.33). Catalysed by 3-isopropylmalate/(R)-2-methylmalate dehydratase large subunit: Fjoh_1307; 3-isopropylmalate/(R)-2-methylmalate dehydratase small subunit: Fjoh_1306.
- (2R,3S)-3-Isopropylmalate => 4-Methyl-2-oxopentanoate. (2R,3S)-3-Isopropylmalate + NAD+ <=> 4-Methyl-2-oxopentanoate + CO2 + NADH + H+ (R10052, EC 1.1.1.85). Catalysed by 3-isopropylmalate dehydrogenase: Fjoh_1304, Fjoh_2864.
- 4-Methyl-2-oxopentanoate <=> L-Leucine. L-Leucine + 2-Oxoglutarate <=> 4-Methyl-2-oxopentanoate + L-Glutamate (R01090, EC 2.6.1.42). Catalysed by branched-chain amino acid aminotransferase: Fjoh_0141, Fjoh_4770.
- 4-Methyl-2-oxopentanoate => 3-Methylbutanoyl-CoA. 4-Methyl-2-oxopentanoate + CoA + NAD+ <=> 3-Methylbutanoyl-CoA + CO2 + NADH + H+ (R01651, EC 1.2.1.25). Catalysed by dihydrolipoyl dehydrogenase: Fjoh_2133, Fjoh_4676; 2-oxoisovalerate dehydrogenase E1 component: Fjoh_2840.
- 2-(2'-Methylthio)ethylmalic acid <=> 3-(2'-Methylthio)ethylmalic acid (R08620, EC 4.2.1.170). Catalysed by 3-isopropylmalate/(R)-2-methylmalate dehydratase large subunit: Fjoh_1307.
- Links 2-Oxo-5-methylthiopentanoic acid and Homomethionine. 2-Oxo-5-methylthiopentanoic acid + L-Amino acid <=> Homomethionine + 2-Oxo acid (R08622, EC 2.6.1.-). Catalysed by branched-chain amino acid aminotransferase: Fjoh_0141, Fjoh_4770.
- 2-(3'-Methylthio)propylmalic acid <=> 3-(3'-Methylthio)propylmalic acid (R08624, EC 4.2.1.170). Catalysed by 3-isopropylmalate/(R)-2-methylmalate dehydratase large subunit: Fjoh_1307.
- Links 2-Oxo-6-methylthiohexanoic acid and Dihomomethionine. 2-Oxo-6-methylthiohexanoic acid + L-Amino acid <=> Dihomomethionine + 2-Oxo acid (R08626, EC 2.6.1.-). Catalysed by branched-chain amino acid aminotransferase: Fjoh_0141, Fjoh_4770.
- 2-(4'-Methylthio)butylmalic acid <=> 3-(4'-Methylthio)butylmalic acid (R08628, EC 4.2.1.170). Catalysed by 3-isopropylmalate/(R)-2-methylmalate dehydratase large subunit: Fjoh_1307.
- 2-(5'-Methylthio)pentylmalic acid <=> 3-(5'-Methylthio)pentylmalic acid (R08634, EC 4.2.1.170). Catalysed by 3-isopropylmalate/(R)-2-methylmalate dehydratase large subunit: Fjoh_1307.
- 2-(6'-Methylthio)hexylmalic acid <=> 3-(6'-Methylthio)hexylmalic acid (R08641, EC 4.2.1.170). Catalysed by 3-isopropylmalate/(R)-2-methylmalate dehydratase large subunit: Fjoh_1307.
- 2-(7'-Methylthio)heptylmalic acid <=> 3-(7'-Methylthio)heptylmalic acid (R08645, EC 4.2.1.170). Catalysed by 3-isopropylmalate/(R)-2-methylmalate dehydratase large subunit: Fjoh_1307.

Modules complete in this genome:
- Valine/isoleucine biosynthesis, pyruvate => valine / 2-oxobutanoate => isoleucine (M00019)
- Citrate cycle, first carbon oxidation, oxaloacetate => 2-oxoglutarate (M00010)
- Citrate cycle, second carbon oxidation, 2-oxoglutarate => oxaloacetate (M00011)
- Isoleucine biosynthesis, pyruvate => 2-oxobutanoate (M00535)
- Leucine biosynthesis, 2-oxoisovalerate => 2-oxoisocaproate (M00432)
- Pyruvate oxidation, pyruvate => acetyl-CoA (M00307)

Related pathways:
- Citrate cycle (TCA cycle); Arginine biosynthesis; Alanine, aspartate and glutamate metabolism; Glycine, serine and threonine metabolism; Cysteine and methionine metabolism; Valine, leucine and isoleucine biosynthesis; Lysine biosynthesis; Lysine degradation; Pyruvate metabolism; Propanoate metabolism; Methane metabolism
